Citrate cycle (TCA cycle) in an organism or community that the file does not name
Subsystem of iCyn731 (Fxe/biomodels), a genome-scale metabolic model of an organism or community that the file does not name. It holds 3 reactions and 2 genes.
The model file names no subsystems; reactions are grouped by the subsystem or pathway that their identifiers have in BiGG, VMH, KEGG or MetaCyc, so a group may be only a fragment of its pathway.

1. Citrate synthase (rxn00256), EC 2.3.3.1
   Oxaloacetate + H2O + Acetyl-CoA => H+ + CoA + Citrate  (cytosol)
   Genes: Cyan7425_1665

2. (S)-Malate hydro-lyase (rxn00799), EC 4.2.1.2
   L-Malate <=> H2O + Fumarate  (cytosol)
   Genes: Cyan7425_2731

3. Succinate:CoA ligase (ADP-forming) (rxn00285), EC 6.2.1.5
   ATP + CoA + Succinate <=> ADP + Phosphate + Succinyl-CoA  (cytosol)

Genes: Cyan7425_1665, Cyan7425_2731